Pathway: Metabolic pathways - Metallosphaera javensis (part 2 of 5)
KEGG pathway mjn01100
Organism: Metallosphaera javensis (Prokaryotes > Archaea > Thermoproteota > Metallosphaera)
The steps and any description are KEGG's general ones. This genome's genes are matched to them by orthology.

Glycine cleavage system (module M00621, complete in this genome)
4) From the substrate of step 2: Glycine + Tetrahydrofolate <=> Ammonia + 5,10-Methylenetetrahydrofolate. Glycine + Tetrahydrofolate + NAD+ <=> 5,10-Methylenetetrahydrofolate + Ammonia + CO2 + NADH + H+ (R01221, EC 1.4.1.27). Catalysed by glycine cleavage system P protein (glycine dehydrogenase) subunit 1: MjAS7_2788; glycine cleavage system P protein (glycine dehydrogenase) subunit 2: MjAS7_2789; dihydrolipoyl dehydrogenase: MjAS7_0271, MjAS7_0310, MjAS7_2082, MjAS7_2649; glycine cleavage system T protein (aminomethyltransferase): MjAS7_2787; glycine cleavage system H protein: MjAS7_2575, MjAS7_2668, MjAS7_2786.

Leucine biosynthesis, 2-oxoisovalerate => 2-oxoisocaproate (module M00432, complete in this genome)
1) 3-Methyl-2-oxobutanoic acid + Acetyl-CoA <=> alpha-Isopropylmalate. alpha-Isopropylmalate + CoA <=> Acetyl-CoA + 3-Methyl-2-oxobutanoic acid + H2O (R01213, EC 2.3.3.13). Catalysed by 2-isopropylmalate synthase: MjAS7_0399, MjAS7_1385, MjAS7_2054, MjAS7_2894.
2) alpha-Isopropylmalate => (2R,3S)-3-Isopropylmalate. alpha-Isopropylmalate <=> 2-Isopropylmaleate + H2O (R03968, EC 4.2.1.33). Catalysed by 3-isopropylmalate/(R)-2-methylmalate dehydratase large subunit: MjAS7_1612; 3-isopropylmalate/(R)-2-methylmalate dehydratase small subunit: MjAS7_1611. Then: (2R,3S)-3-Isopropylmalate <=> 2-Isopropylmaleate + H2O (R04001, EC 4.2.1.33). Catalysed by 3-isopropylmalate/(R)-2-methylmalate dehydratase large subunit: MjAS7_1612; 3-isopropylmalate/(R)-2-methylmalate dehydratase small subunit: MjAS7_1611.
3) (2R,3S)-3-Isopropylmalate <=> 4-Methyl-2-oxopentanoate. (2R,3S)-3-Isopropylmalate + NAD+ <=> (2S)-2-Isopropyl-3-oxosuccinate + NADH + H+ (R04426, EC 1.1.1.85). Catalysed by 3-isopropylmalate dehydrogenase: MjAS7_0678. Then: 4-Methyl-2-oxopentanoate + CO2 <=> (2S)-2-Isopropyl-3-oxosuccinate (R01652). Non-enzymatic.

dTDP-L-Rha biosynthesis, Glc-1P => dTDP-L-Rha (module M00793, complete in this genome)
1) D-Glucose 1-phosphate <=> dTDP-glucose. dTTP + D-Glucose 1-phosphate <=> Diphosphate + dTDP-glucose (R02328, EC 2.7.7.24). Catalysed by glucose-1-phosphate thymidylyltransferase: MjAS7_0059, MjAS7_2713; UDP-N-acetylglucosamine diphosphorylase / glucose-1-phosphate thymidylyltransferase / UDP-N-acetylgalactosamine diphosphorylase / glucosamine-1-phosphate N-acetyltransferase / galactosamine-1-phosphate N-acetyltransferase: MjAS7_0658.
2) dTDP-glucose <=> dTDP-4-oxo-6-deoxy-D-glucose. dTDP-glucose <=> dTDP-4-oxo-6-deoxy-D-glucose + H2O (R06513, EC 4.2.1.46). Catalysed by dTDP-glucose 4,6-dehydratase: MjAS7_0051.
3) dTDP-4-oxo-6-deoxy-D-glucose <=> dTDP-4-dehydro-beta-L-rhamnose (R06514, EC 5.1.3.13). Catalysed by dTDP-4-dehydrorhamnose 3,5-epimerase: MjAS7_0050.
4) dTDP-4-dehydro-beta-L-rhamnose <=> dTDP-L-rhamnose. dTDP-L-rhamnose + NADP+ <=> dTDP-4-dehydro-beta-L-rhamnose + NADPH + H+ (R02777, EC 1.1.1.133). Catalysed by dTDP-4-dehydrorhamnose reductase: MjAS7_1504, MjAS7_2301.

C10-C20 isoprenoid biosynthesis, bacteria (module M00364, complete in this genome)
1) Dimethylallyl diphosphate + Isopentenyl diphosphate <=> Geranyl diphosphate. Dimethylallyl diphosphate + Isopentenyl diphosphate <=> Diphosphate + Geranyl diphosphate (R01658, EC 2.5.1.1). Catalysed by geranylgeranyl diphosphate synthase, type I: MjAS7_0446.
2) Geranyl diphosphate + Isopentenyl diphosphate <=> trans,trans-Farnesyl diphosphate. Geranyl diphosphate + Isopentenyl diphosphate <=> Diphosphate + trans,trans-Farnesyl diphosphate (R02003, EC 2.5.1.10). Catalysed by geranylgeranyl diphosphate synthase, type I: MjAS7_0446.
3) trans,trans-Farnesyl diphosphate + Isopentenyl diphosphate <=> Geranylgeranyl diphosphate. trans,trans-Farnesyl diphosphate + Isopentenyl diphosphate <=> Diphosphate + Geranylgeranyl diphosphate (R02061, EC 2.5.1.29). Catalysed by geranylgeranyl diphosphate synthase, type I: MjAS7_0446.

Pentose phosphate pathway, archaea, fructose-6P => ribose-5P (module M00580, complete in this genome)
1) D-Fructose 6-phosphate <=> D-arabino-Hex-3-ulose 6-phosphate. D-arabino-Hex-3-ulose 6-phosphate <=> D-Fructose 6-phosphate (R05339, EC 5.3.1.27). Catalysed by 6-phospho-3-hexuloisomerase: MjAS7_0845.
2) D-arabino-Hex-3-ulose 6-phosphate <=> D-Ribulose 5-phosphate. D-Ribulose 5-phosphate + Formaldehyde <=> D-arabino-Hex-3-ulose 6-phosphate (R05338, EC 4.1.2.43). Catalysed by 3-hexulose-6-phosphate synthase: MjAS7_0813.
3) D-Ribulose 5-phosphate <=> D-Ribose 5-phosphate. D-Ribose 5-phosphate <=> D-Ribulose 5-phosphate (R01056, EC 5.3.1.6). Catalysed by ribose 5-phosphate isomerase A: MjAS7_0576.

Pyruvate oxidation, pyruvate => acetyl-CoA (module M00307, complete in this genome)
1) Pyruvate + Thiamin diphosphate => 2-(alpha-Hydroxyethyl)thiamine diphosphate. Pyruvate + Thiamin diphosphate <=> 2-(alpha-Hydroxyethyl)thiamine diphosphate + CO2 (R00014, EC 2.2.1.6). Catalysed by acetolactate synthase I/II/III large subunit: MjAS7_0229, MjAS7_1135, MjAS7_1934, MjAS7_2147, MjAS7_2198.
2) 2-(alpha-Hydroxyethyl)thiamine diphosphate + Enzyme N6-(lipoyl)lysine => [Dihydrolipoyllysine-residue acetyltransferase] S-acetyldihydrolipoyllysine + Thiamin diphosphate. Reaction R03270. No gene is listed for this step.
3) [Dihydrolipoyllysine-residue acetyltransferase] S-acetyldihydrolipoyllysine => Acetyl-CoA + Enzyme N6-(dihydrolipoyl)lysine. Reaction R02569. No gene is listed for this step.
* Alternative to steps 1-3: Pyruvate <=> Acetyl-CoA. Pyruvate + CoA + NAD+ <=> Acetyl-CoA + CO2 + NADH + H+ (R00209, EC 1.2.1.104). Catalysed by dihydrolipoyl dehydrogenase: MjAS7_0271, MjAS7_0310, MjAS7_2082, MjAS7_2649. Alternatively: 2 Reduced ferredoxin + Acetyl-CoA + CO2 + 2 H+ <=> 2 Oxidized ferredoxin + Pyruvate + CoA (R01196, EC 1.2.7.1, 1.2.7.11). Catalysed by pyruvate ferredoxin oxidoreductase alpha subunit: MjAS7_0934, MjAS7_1250, MjAS7_2203; pyruvate ferredoxin oxidoreductase beta subunit: MjAS7_0935, MjAS7_1251, MjAS7_2202; pyruvate ferredoxin oxidoreductase delta subunit: MjAS7_0933, MjAS7_1249, MjAS7_2204; pyruvate ferredoxin oxidoreductase gamma subunit: MjAS7_0932, MjAS7_1248; 2-oxoglutarate/2-oxoacid ferredoxin oxidoreductase subunit alpha: MjAS7_1275; 2-oxoglutarate/2-oxoacid ferredoxin oxidoreductase subunit beta: MjAS7_1274.
4) Enzyme N6-(dihydrolipoyl)lysine <=> Enzyme N6-(lipoyl)lysine. Reaction R07618 (MjAS7_0271, MjAS7_0310, MjAS7_2082, MjAS7_2649), as in step 6 of module M00009.

Arginine biosynthesis, ornithine => arginine (module M00844, complete in this genome)
1) Carbamoyl phosphate + L-Ornithine <=> L-Citrulline. Carbamoyl phosphate + L-Ornithine <=> Orthophosphate + L-Citrulline (R01398, EC 2.1.3.3). Catalysed by ornithine carbamoyltransferase: MjAS7_2828.
2) L-Citrulline + L-Aspartate <=> N-(L-Arginino)succinate. ATP + L-Citrulline + L-Aspartate <=> AMP + Diphosphate + N-(L-Arginino)succinate (R01954, EC 6.3.4.5). Catalysed by argininosuccinate synthase: MjAS7_0287.
3) N-(L-Arginino)succinate <=> L-Arginine + Fumarate. N-(L-Arginino)succinate <=> Fumarate + L-Arginine (R01086, EC 4.3.2.1). Catalysed by argininosuccinate lyase: MjAS7_0288.

UDP-GlcNAc biosynthesis, prokaryotes, Fru-6P => UDP-GlcNAc (module M00909, complete in this genome)
1) D-Fructose 6-phosphate <=> D-Glucosamine 6-phosphate. L-Glutamine + D-Fructose 6-phosphate <=> L-Glutamate + D-Glucosamine 6-phosphate (R00768, EC 2.6.1.16). Catalysed by glutamine---fructose-6-phosphate transaminase (isomerizing): MjAS7_2712.
2) D-Glucosamine 6-phosphate <=> alpha-D-Glucosamine 1-phosphate. Reaction R02060. No gene is listed for this step.
3) alpha-D-Glucosamine 1-phosphate <=> N-Acetyl-alpha-D-glucosamine 1-phosphate. Acetyl-CoA + alpha-D-Glucosamine 1-phosphate <=> CoA + N-Acetyl-alpha-D-glucosamine 1-phosphate (R05332, EC 2.3.1.157). Catalysed by UDP-N-acetylglucosamine diphosphorylase / glucose-1-phosphate thymidylyltransferase / UDP-N-acetylgalactosamine diphosphorylase / glucosamine-1-phosphate N-acetyltransferase / galactosamine-1-phosphate N-acetyltransferase: MjAS7_0658.
4) N-Acetyl-alpha-D-glucosamine 1-phosphate <=> UDP-N-acetyl-alpha-D-glucosamine. UTP + N-Acetyl-alpha-D-glucosamine 1-phosphate <=> Diphosphate + UDP-N-acetyl-alpha-D-glucosamine (R00416, EC 2.7.7.23). Catalysed by UDP-N-acetylglucosamine diphosphorylase / glucose-1-phosphate thymidylyltransferase / UDP-N-acetylgalactosamine diphosphorylase / glucosamine-1-phosphate N-acetyltransferase / galactosamine-1-phosphate N-acetyltransferase: MjAS7_0658.

UDP-GalNAc biosynthesis, Fru-6P => UDP-GalNAc (module M01002, complete in this genome)
1) D-Fructose 6-phosphate <=> D-Glucosamine 6-phosphate. Reaction R00768 (MjAS7_2712), as in step 1 of module M00909.
2) D-Glucosamine 6-phosphate <=> D-Galactosamine 6-phosphate. Reaction R12220. No gene is listed for this step.
3) D-Galactosamine 6-phosphate <=> alpha-D-Galactosamine 1-phosphate. Reaction R12221. No gene is listed for this step.
4) alpha-D-Galactosamine 1-phosphate <=> N-Acetyl-alpha-D-galactosamine 1-phosphate. Acetyl-CoA + alpha-D-Galactosamine 1-phosphate <=> CoA + N-Acetyl-alpha-D-galactosamine 1-phosphate (R12242, EC 2.3.1.276). Catalysed by UDP-N-acetylglucosamine diphosphorylase / glucose-1-phosphate thymidylyltransferase / UDP-N-acetylgalactosamine diphosphorylase / glucosamine-1-phosphate N-acetyltransferase / galactosamine-1-phosphate N-acetyltransferase: MjAS7_0658.
5) N-Acetyl-alpha-D-galactosamine 1-phosphate <=> UDP-N-acetyl-D-galactosamine. UTP + N-Acetyl-alpha-D-galactosamine 1-phosphate <=> Diphosphate + UDP-N-acetyl-D-galactosamine (R10183, EC 2.7.7.83). Catalysed by UDP-N-acetylglucosamine diphosphorylase / glucose-1-phosphate thymidylyltransferase / UDP-N-acetylgalactosamine diphosphorylase / glucosamine-1-phosphate N-acetyltransferase / galactosamine-1-phosphate N-acetyltransferase: MjAS7_0658.

GDP-Man biosynthesis, Fru-6P => GDP-Man (module M01000, complete in this genome)
1) D-Fructose 6-phosphate <=> D-Mannose 6-phosphate. D-Mannose 6-phosphate <=> D-Fructose 6-phosphate (R00772, EC 5.3.1.8). Catalysed by glucose/mannose-6-phosphate isomerase: MjAS7_0037, MjAS7_0381.
2) D-Mannose 6-phosphate <=> D-Mannose 1-phosphate (R01818, EC 5.4.2.8). Catalysed by phosphomannomutase / phosphoglucomutase: MjAS7_0809.
3) D-Mannose 1-phosphate <=> GDP-mannose. GTP + D-Mannose 1-phosphate <=> Diphosphate + GDP-mannose (R00885, EC 2.7.7.13). Catalysed by mannose-1-phosphate guanylyltransferase: MjAS7_0188.

beta-Oxidation (module M00087, partly present)
1) Palmitoyl-CoA <=> trans-Hexadec-2-enoyl-CoA. Palmitoyl-CoA + FAD <=> trans-Hexadec-2-enoyl-CoA + FADH2 (R01279, EC 1.3.8.7). Catalysed by acyl-CoA dehydrogenase: MjAS7_0897, MjAS7_2226.
2) trans-Hexadec-2-enoyl-CoA <=> (S)-3-Hydroxyhexadecanoyl-CoA. (S)-3-Hydroxyhexadecanoyl-CoA <=> trans-Hexadec-2-enoyl-CoA + H2O (R04738, EC 4.2.1.17). Catalysed by enoyl-CoA hydratase: MjAS7_1064.
3) (S)-3-Hydroxyhexadecanoyl-CoA <=> 3-Oxopalmitoyl-CoA. Reaction R04737. No gene is listed for this step.
4) 3-Oxopalmitoyl-CoA <=> Tetradecanoyl-CoA + Acetyl-CoA. Tetradecanoyl-CoA + Acetyl-CoA <=> CoA + 3-Oxopalmitoyl-CoA (R03991, EC 2.3.1.16). Catalysed by acetyl-CoA acyltransferase: MjAS7_2344.
5) Tetradecanoyl-CoA <=> trans-Tetradec-2-enoyl-CoA. Tetradecanoyl-CoA + FAD <=> trans-Tetradec-2-enoyl-CoA + FADH2 (R03990, EC 1.3.8.7). Catalysed by acyl-CoA dehydrogenase: MjAS7_0897, MjAS7_2226.
6) trans-Tetradec-2-enoyl-CoA <=> (S)-3-Hydroxytetradecanoyl-CoA. (S)-3-Hydroxytetradecanoyl-CoA <=> trans-Tetradec-2-enoyl-CoA + H2O (R04740, EC 4.2.1.17). Catalysed by enoyl-CoA hydratase: MjAS7_1064.
7) (S)-3-Hydroxytetradecanoyl-CoA <=> 3-Oxotetradecanoyl-CoA. Reaction R04739. No gene is listed for this step.
8) 3-Oxotetradecanoyl-CoA <=> Lauroyl-CoA + Acetyl-CoA. Lauroyl-CoA + Acetyl-CoA <=> CoA + 3-Oxotetradecanoyl-CoA (R03858, EC 2.3.1.16). Catalysed by acetyl-CoA acyltransferase: MjAS7_2344.
9) Lauroyl-CoA <=> 2-trans-Dodecenoyl-CoA. Lauroyl-CoA + FAD <=> 2-trans-Dodecenoyl-CoA + FADH2 (R03857, EC 1.3.8.7). Catalysed by acyl-CoA dehydrogenase: MjAS7_0897, MjAS7_2226.
10) 2-trans-Dodecenoyl-CoA <=> (S)-3-Hydroxydodecanoyl-CoA. (S)-3-Hydroxydodecanoyl-CoA <=> 2-trans-Dodecenoyl-CoA + H2O (R04170, EC 4.2.1.17). Catalysed by enoyl-CoA hydratase: MjAS7_1064.
11) (S)-3-Hydroxydodecanoyl-CoA <=> 3-Oxododecanoyl-CoA. Reaction R04741. No gene is listed for this step.
12) 3-Oxododecanoyl-CoA <=> Decanoyl-CoA + Acetyl-CoA. Decanoyl-CoA + Acetyl-CoA <=> CoA + 3-Oxododecanoyl-CoA (R04742, EC 2.3.1.16). Catalysed by acetyl-CoA acyltransferase: MjAS7_2344.
13) Decanoyl-CoA <=> trans-Dec-2-enoyl-CoA. Decanoyl-CoA + FAD <=> trans-Dec-2-enoyl-CoA + FADH2 (R04754, EC 1.3.8.7). Catalysed by acyl-CoA dehydrogenase: MjAS7_0897, MjAS7_2226.
14) trans-Dec-2-enoyl-CoA <=> (S)-Hydroxydecanoyl-CoA. (S)-Hydroxydecanoyl-CoA <=> trans-Dec-2-enoyl-CoA + H2O (R04744, EC 4.2.1.17). Catalysed by enoyl-CoA hydratase: MjAS7_1064.
15) (S)-Hydroxydecanoyl-CoA <=> 3-Oxodecanoyl-CoA. Reaction R04743. No gene is listed for this step.
16) 3-Oxodecanoyl-CoA <=> Octanoyl-CoA + Acetyl-CoA. Octanoyl-CoA + Acetyl-CoA <=> CoA + 3-Oxodecanoyl-CoA (R03778, EC 2.3.1.16). Catalysed by acetyl-CoA acyltransferase: MjAS7_2344.
17) Octanoyl-CoA <=> trans-Oct-2-enoyl-CoA. Octanoyl-CoA + FAD <=> trans-Oct-2-enoyl-CoA + FADH2 (R03777, EC 1.3.8.7). Catalysed by acyl-CoA dehydrogenase: MjAS7_0897, MjAS7_2226.
18) trans-Oct-2-enoyl-CoA <=> (S)-3-Hydroxyoctanoyl-CoA. (S)-3-Hydroxyoctanoyl-CoA <=> trans-Oct-2-enoyl-CoA + H2O (R04746, EC 4.2.1.17). Catalysed by enoyl-CoA hydratase: MjAS7_1064.
19) (S)-3-Hydroxyoctanoyl-CoA <=> 3-Oxooctanoyl-CoA. Reaction R04745. No gene is listed for this step.
20) 3-Oxooctanoyl-CoA <=> Hexanoyl-CoA + Acetyl-CoA. Hexanoyl-CoA + Acetyl-CoA <=> CoA + 3-Oxooctanoyl-CoA (R04747, EC 2.3.1.16). Catalysed by acetyl-CoA acyltransferase: MjAS7_2344.
21) Hexanoyl-CoA <=> trans-Hex-2-enoyl-CoA. Hexanoyl-CoA + FAD <=> trans-Hex-2-enoyl-CoA + FADH2 (R04751, EC 1.3.8.1, 1.3.8.7). Catalysed by butyryl-CoA dehydrogenase: MjAS7_0390; acyl-CoA dehydrogenase: MjAS7_0897, MjAS7_2226.
22) trans-Hex-2-enoyl-CoA <=> (S)-Hydroxyhexanoyl-CoA. (S)-Hydroxyhexanoyl-CoA <=> trans-Hex-2-enoyl-CoA + H2O (R04749, EC 4.2.1.17). Catalysed by enoyl-CoA hydratase: MjAS7_1064.
23) (S)-Hydroxyhexanoyl-CoA <=> 3-Oxohexanoyl-CoA. Reaction R04748. No gene is listed for this step.
24) 3-Oxohexanoyl-CoA <=> Butanoyl-CoA + Acetyl-CoA. Acetyl-CoA + Butanoyl-CoA <=> CoA + 3-Oxohexanoyl-CoA (R01177, EC 2.3.1.16, 2.3.1.9). Catalysed by acetyl-CoA C-acetyltransferase: MjAS7_0890, MjAS7_0891, MjAS7_1066, MjAS7_1082, MjAS7_1422, MjAS7_2344, MjAS7_2762.
25) Butanoyl-CoA <=> Crotonoyl-CoA. Butanoyl-CoA + FAD <=> FADH2 + Crotonoyl-CoA (R01175, EC 1.3.8.1, 1.3.8.7). Catalysed by butyryl-CoA dehydrogenase: MjAS7_0390; acyl-CoA dehydrogenase: MjAS7_0897, MjAS7_2226.
26) Crotonoyl-CoA <=> (S)-3-Hydroxybutanoyl-CoA. Reaction R03026 (MjAS7_1064, MjAS7_1086, MjAS7_2494), as in step 14 of module M00375.
27) (S)-3-Hydroxybutanoyl-CoA <=> Acetoacetyl-CoA. Reaction R01975 (MjAS7_1086, MjAS7_2494), as in step 15 of module M00375.
28) Acetoacetyl-CoA <=> Acetyl-CoA. Reaction R00238 (MjAS7_0890, MjAS7_0891, MjAS7_1066, MjAS7_1082, MjAS7_1422, MjAS7_2344, MjAS7_2762), as in step 16 of module M00375.

Dicarboxylate-hydroxybutyrate cycle (module M00374, partly present)
1) Acetyl-CoA <=> Pyruvate. Reaction R01196 (MjAS7_0934, MjAS7_1250, MjAS7_2203, MjAS7_0935, MjAS7_1251, MjAS7_2202, MjAS7_0933, MjAS7_1249, MjAS7_2204, MjAS7_0932, MjAS7_1248, MjAS7_1275, MjAS7_1274), as in the alternative to steps 1-3 of module M00307.
2) Pyruvate <=> Phosphoenolpyruvate. ATP + Pyruvate + H2O <=> AMP + Phosphoenolpyruvate + Orthophosphate (R00199, EC 2.7.9.2). Catalysed by pyruvate, water dikinase: MjAS7_2819.
3) Phosphoenolpyruvate <=> Oxaloacetate. Orthophosphate + Oxaloacetate <=> H2O + Phosphoenolpyruvate + CO2 (R00345, EC 4.1.1.31). Catalysed by phosphoenolpyruvate carboxylase: MjAS7_1528.
4) Oxaloacetate <=> (S)-Malate. Reaction R00342 (MjAS7_1171), as in step 10 of module M00009.
5) (S)-Malate <=> Fumarate. Reaction R01082 (MjAS7_2555), as in step 9 of module M00009.
6) Fumarate <=> Succinate. Reaction R02164 (MjAS7_1443, MjAS7_1442, MjAS7_1441, MjAS7_1440), as in step 8 of module M00009.
7) Succinate <=> Succinyl-CoA. Reaction R00405 (MjAS7_2679, MjAS7_2680), as in step 7 of module M00009.
8) Succinyl-CoA <=> Succinate semialdehyde. Reaction R09280 (MjAS7_1475, MjAS7_2925), as in step 10 of module M00375.
9) Succinate semialdehyde <=> 4-Hydroxybutanoic acid. Reaction R09281 (MjAS7_2495), as in step 11 of module M00375.
10) 4-Hydroxybutanoic acid <=> 4-Hydroxybutyryl-CoA. Reaction R09279 (MjAS7_1095, MjAS7_2493, MjAS7_1080), as in step 12 of module M00375.
11) 4-Hydroxybutyryl-CoA <=> Crotonoyl-CoA. Reaction R10782 (MjAS7_2228, MjAS7_2390), as in step 13 of module M00375.
12) Crotonoyl-CoA <=> (S)-3-Hydroxybutanoyl-CoA. Reaction R03026 (MjAS7_1064, MjAS7_1086, MjAS7_2494), as in step 14 of module M00375.
13) (S)-3-Hydroxybutanoyl-CoA <=> Acetoacetyl-CoA. Reaction R01975 (MjAS7_1086, MjAS7_2494), as in step 15 of module M00375.
14) Acetoacetyl-CoA <=> Acetyl-CoA. Reaction R00238 (MjAS7_0890, MjAS7_0891, MjAS7_1066, MjAS7_1082, MjAS7_1422, MjAS7_2344, MjAS7_2762), as in step 16 of module M00375.

Cobalamin biosynthesis, anaerobic, uroporphyrinogen III => sirohydrochlorin => cobyrinate a,c-diamide (module M00924, partly present)
1) Uroporphyrinogen III <=> Precorrin 2. 2 S-Adenosyl-L-methionine + Uroporphyrinogen III <=> 2 S-Adenosyl-L-homocysteine + Precorrin 2 (R03194, EC 2.1.1.107). Catalysed by uroporphyrin-III C-methyltransferase: MjAS7_1369, MjAS7_1801.
2) Precorrin 2 <=> Sirohydrochlorin. Precorrin 2 + NAD+ <=> Sirohydrochlorin + NADH + H+ (R03947, EC 1.3.1.76). Catalysed by precorrin-2 dehydrogenase: MjAS7_0799.
3) Sirohydrochlorin <=> Cobalt-sirohydrochlorin. Sirohydrochlorin + Cobalt ion <=> Cobalt-sirohydrochlorin + 2 H+ (R05807, EC 4.99.1.3). Catalysed by sirohydrochlorin cobaltochelatase: MjAS7_0537.
4) Cobalt-sirohydrochlorin <=> Cobalt-factor III. Cobalt-sirohydrochlorin + S-Adenosyl-L-methionine <=> Cobalt-factor III + S-Adenosyl-L-homocysteine (R05808, EC 2.1.1.151). Catalysed by precorrin-2/cobalt-factor-2 C20-methyltransferase: MjAS7_1459.
5) Cobalt-factor III <=> Cobalt-precorrin 4. S-Adenosyl-L-methionine + Cobalt-factor III + Reduced acceptor <=> S-Adenosyl-L-homocysteine + Cobalt-precorrin 4 + Acceptor (R11580, EC 2.1.1.272). Catalysed by precorrin-3B C17-methyltransferase / cobalt-factor III methyltransferase: MjAS7_0396.
6) Cobalt-precorrin 4 <=> Cobalt-precorrin 5A. Cobalt-precorrin 4 + S-Adenosyl-L-methionine <=> Cobalt-precorrin 5A + S-Adenosyl-L-homocysteine (R05810, EC 2.1.1.271). Catalysed by precorrin-4/cobalt-precorrin-4 C11-methyltransferase: MjAS7_1460.
7) Cobalt-precorrin 5A <=> Cobalt-precorrin 5B. Cobalt-precorrin 5A + H2O <=> Cobalt-precorrin 5B + Acetaldehyde (R07772, EC 3.7.1.12). Catalysed by cobalt-precorrin 5A hydrolase: MjAS7_0395.
8) Cobalt-precorrin 5B <=> Cobalt-precorrin 6. Cobalt-precorrin 5B + S-Adenosyl-L-methionine <=> Cobalt-precorrin 6 + S-Adenosyl-L-homocysteine (R07773, EC 2.1.1.195). Catalysed by cobalt-precorrin-5B (C1)-methyltransferase: MjAS7_0406.
9) Cobalt-precorrin 6 <=> Cobalt-dihydro-precorrin 6. Reaction R05812. No gene is listed for this step.
10) Cobalt-dihydro-precorrin 6 <=> Cobalt-precorrin 7. Cobalt-dihydro-precorrin 6 + S-Adenosyl-L-methionine <=> Cobalt-precorrin 7 + S-Adenosyl-L-homocysteine + CO2 (R07774, EC 2.1.1.196). Catalysed by cobalt-precorrin-6B (C15)-methyltransferase: MjAS7_0414.
11) Cobalt-precorrin 7 <=> Cobalt-precorrin 8. Cobalt-precorrin 7 + S-Adenosyl-L-methionine <=> Cobalt-precorrin 8 + S-Adenosyl-L-homocysteine (R07775, EC 2.1.1.289). Catalysed by cobalt-precorrin-7 (C5)-methyltransferase: MjAS7_0407.
12) Cobalt-precorrin 8 <=> Cobyrinate (R05814, EC 5.4.99.60). Catalysed by precorrin-8X/cobalt-precorrin-8 methylmutase: MjAS7_0404.
13) Cobyrinate <=> Cob(II)yrinate a,c diamide. Cobyrinate + 2 L-Glutamine + 2 ATP + 2 H2O <=> Cob(II)yrinate a,c diamide + 2 L-Glutamate + 2 ADP + 2 Orthophosphate (R05815, EC 6.3.5.11). Catalysed by cobyrinic acid a,c-diamide synthase: MjAS7_0630.

De novo purine biosynthesis, PRPP + glutamine => IMP (module M00048, partly present)
1) 5-Phospho-alpha-D-ribose 1-diphosphate + L-Glutamine <=> 5-Phosphoribosylamine. 5-Phosphoribosylamine + Diphosphate + L-Glutamate <=> L-Glutamine + 5-Phospho-alpha-D-ribose 1-diphosphate + H2O (R01072, EC 2.4.2.14). Catalysed by amidophosphoribosyltransferase: MjAS7_0281, MjAS7_0282.
2) 5-Phosphoribosylamine <=> 5'-Phosphoribosylglycinamide. ATP + 5-Phosphoribosylamine + Glycine <=> ADP + Orthophosphate + 5'-Phosphoribosylglycinamide (R04144, EC 6.3.4.13). Catalysed by phosphoribosylamine---glycine ligase: MjAS7_0283.
3) 5'-Phosphoribosylglycinamide <=> 5'-Phosphoribosyl-N-formylglycinamide. Formate + ATP + 5'-Phosphoribosylglycinamide <=> ADP + Orthophosphate + 5'-Phosphoribosyl-N-formylglycinamide (R06974, EC 6.3.1.21). Catalysed by phosphoribosylglycinamide formyltransferase 2: MjAS7_1287.
4) 5'-Phosphoribosyl-N-formylglycinamide <=> 2-(Formamido)-N1-(5'-phosphoribosyl)acetamidine. ATP + 5'-Phosphoribosyl-N-formylglycinamide + L-Glutamine + H2O <=> ADP + Orthophosphate + 2-(Formamido)-N1-(5'-phosphoribosyl)acetamidine + L-Glutamate (R04463, EC 6.3.5.3). Catalysed by phosphoribosylformylglycinamidine synthase subunit PurS: MjAS7_0278; phosphoribosylformylglycinamidine synthase subunit PurQ / glutaminase: MjAS7_0279; phosphoribosylformylglycinamidine synthase subunit PurL: MjAS7_0280.
5) 2-(Formamido)-N1-(5'-phosphoribosyl)acetamidine <=> Aminoimidazole ribotide. ATP + 2-(Formamido)-N1-(5'-phosphoribosyl)acetamidine <=> ADP + Orthophosphate + Aminoimidazole ribotide (R04208, EC 6.3.3.1). Catalysed by phosphoribosylformylglycinamidine cyclo-ligase: MjAS7_0284.
6) Aminoimidazole ribotide <=> 5-Carboxyamino-1-(5-phospho-D-ribosyl)imidazole. ATP + Aminoimidazole ribotide + HCO3- <=> ADP + Orthophosphate + 5-Carboxyamino-1-(5-phospho-D-ribosyl)imidazole (R07404, EC 6.3.4.18). Catalysed by 5-(carboxyamino)imidazole ribonucleotide synthase: MjAS7_2542.
7) 5-Carboxyamino-1-(5-phospho-D-ribosyl)imidazole <=> 1-(5-Phospho-D-ribosyl)-5-amino-4-imidazolecarboxylate (R07405, EC 5.4.99.18). Catalysed by 5-(carboxyamino)imidazole ribonucleotide mutase: MjAS7_2541.
8) 1-(5-Phospho-D-ribosyl)-5-amino-4-imidazolecarboxylate <=> 1-(5'-Phosphoribosyl)-5-amino-4-(N-succinocarboxamide)-imidazole. ATP + 1-(5-Phospho-D-ribosyl)-5-amino-4-imidazolecarboxylate + L-Aspartate <=> ADP + Orthophosphate + 1-(5'-Phosphoribosyl)-5-amino-4-(N-succinocarboxamide)-imidazole (R04591, EC 6.3.2.6). Catalysed by phosphoribosylaminoimidazole-succinocarboxamide synthase: MjAS7_0277.
9) 1-(5'-Phosphoribosyl)-5-amino-4-(N-succinocarboxamide)-imidazole <=> 1-(5'-Phosphoribosyl)-5-amino-4-imidazolecarboxamide. 1-(5'-Phosphoribosyl)-5-amino-4-(N-succinocarboxamide)-imidazole <=> Fumarate + 1-(5'-Phosphoribosyl)-5-amino-4-imidazolecarboxamide (R04559, EC 4.3.2.2). Catalysed by adenylosuccinate lyase: MjAS7_0605.
10) 1-(5'-Phosphoribosyl)-5-amino-4-imidazolecarboxamide <=> 1-(5'-Phosphoribosyl)-5-formamido-4-imidazolecarboxamide. Formate + ATP + 1-(5'-Phosphoribosyl)-5-amino-4-imidazolecarboxamide <=> ADP + Orthophosphate + 1-(5'-Phosphoribosyl)-5-formamido-4-imidazolecarboxamide (R06975, EC 6.3.4.23). Catalysed by 5-formaminoimidazole-4-carboxamide-1-(beta)-D-ribofuranosyl 5'-monophosphate synthetase: MjAS7_0603, MjAS7_0604.
11) 1-(5'-Phosphoribosyl)-5-formamido-4-imidazolecarboxamide <=> IMP. Reaction R01127. No gene is listed for this step.

Valine/isoleucine biosynthesis, pyruvate => valine / 2-oxobutanoate => isoleucine (module M00019, partly present)
1) Pyruvate <=> (S)-2-Acetolactate. (S)-2-Acetolactate + CO2 <=> 2 Pyruvate (R00226, EC 2.2.1.6). Catalysed by acetolactate synthase I/II/III large subunit: MjAS7_0229, MjAS7_1135, MjAS7_1934, MjAS7_2147, MjAS7_2198.
2) (S)-2-Acetolactate <=> 3-Hydroxy-3-methyl-2-oxobutanoic acid (R05071, EC 1.1.1.86). Catalysed by ketol-acid reductoisomerase: MjAS7_0227.
3) 3-Hydroxy-3-methyl-2-oxobutanoic acid => (R)-2,3-Dihydroxy-3-methylbutanoate. (R)-2,3-Dihydroxy-3-methylbutanoate + NADP+ <=> 3-Hydroxy-3-methyl-2-oxobutanoic acid + NADPH + H+ (R04440, EC 1.1.1.86). Catalysed by ketol-acid reductoisomerase: MjAS7_0227.
* Alternative to steps 2-3: (S)-2-Acetolactate => (R)-2,3-Dihydroxy-3-methylbutanoate. (R)-2,3-Dihydroxy-3-methylbutanoate + NADP+ <=> (S)-2-Acetolactate + NADPH + H+ (R04439, EC 1.1.1.86). Catalysed by ketol-acid reductoisomerase: MjAS7_0227.
4) (R)-2,3-Dihydroxy-3-methylbutanoate <=> 3-Methyl-2-oxobutanoic acid. (R)-2,3-Dihydroxy-3-methylbutanoate <=> 3-Methyl-2-oxobutanoic acid + H2O (R04441, EC 4.2.1.9). Catalysed by dihydroxy-acid dehydratase: MjAS7_1477.
5) 3-Methyl-2-oxobutanoic acid <=> L-Valine. Reaction R01214. No gene is listed for this step.
6) New starting compound: 2-Oxobutanoate <=> (S)-2-Aceto-2-hydroxybutanoate. Pyruvate + 2-Oxobutanoate <=> (S)-2-Aceto-2-hydroxybutanoate + CO2 (R08648, EC 2.2.1.6). Catalysed by acetolactate synthase I/II/III large subunit: MjAS7_0229, MjAS7_1135, MjAS7_1934, MjAS7_2147, MjAS7_2198.
7) (S)-2-Aceto-2-hydroxybutanoate <=> (R)-3-Hydroxy-3-methyl-2-oxopentanoate (R05069, EC 1.1.1.86). Catalysed by ketol-acid reductoisomerase: MjAS7_0227.
8) (R)-3-Hydroxy-3-methyl-2-oxopentanoate => (R)-2,3-Dihydroxy-3-methylpentanoate. (R)-2,3-Dihydroxy-3-methylpentanoate + NADP+ <=> (R)-3-Hydroxy-3-methyl-2-oxopentanoate + NADPH + H+ (R05068, EC 1.1.1.86). Catalysed by ketol-acid reductoisomerase: MjAS7_0227.
9) (R)-2,3-Dihydroxy-3-methylpentanoate <=> (S)-3-Methyl-2-oxopentanoic acid. (R)-2,3-Dihydroxy-3-methylpentanoate <=> (S)-3-Methyl-2-oxopentanoic acid + H2O (R05070, EC 4.2.1.9). Catalysed by dihydroxy-acid dehydratase: MjAS7_1477.
10) (S)-3-Methyl-2-oxopentanoic acid <=> L-Isoleucine. Reaction R02199. No gene is listed for this step.

Histidine biosynthesis, PRPP => histidine (module M00026, partly present)
1) 5-Phospho-alpha-D-ribose 1-diphosphate <=> 1-(5-Phospho-D-ribosyl)-ATP. 1-(5-Phospho-D-ribosyl)-ATP + Diphosphate <=> ATP + 5-Phospho-alpha-D-ribose 1-diphosphate (R01071, EC 2.4.2.17). Catalysed by ATP phosphoribosyltransferase: MjAS7_0243.
2) 1-(5-Phospho-D-ribosyl)-ATP <=> Phosphoribosyl-AMP. 1-(5-Phospho-D-ribosyl)-ATP + H2O <=> Phosphoribosyl-AMP + Diphosphate (R04035, EC 3.6.1.31). Catalysed by phosphoribosyl-ATP pyrophosphohydrolase: MjAS7_0248.
3) Phosphoribosyl-AMP <=> 5-(5-Phospho-D-ribosylaminoformimino)-1-(5-phosphoribosyl)-imidazole-4-carboxamide. Phosphoribosyl-AMP + H2O <=> 5-(5-Phospho-D-ribosylaminoformimino)-1-(5-phosphoribosyl)-imidazole-4-carboxamide (R04037, EC 3.5.4.19). Catalysed by phosphoribosyl-AMP cyclohydrolase: MjAS7_0250.
4) 5-(5-Phospho-D-ribosylaminoformimino)-1-(5-phosphoribosyl)-imidazole-4-carboxamide <=> N-(5'-Phospho-D-1'-ribulosylformimino)-5-amino-1-(5''-phospho-D-ribosyl)-4-imidazolecarboxamide (R04640, EC 5.3.1.16). Catalysed by phosphoribosylformimino-5-aminoimidazole carboxamide ribotide isomerase: MjAS7_0244.
5) N-(5'-Phospho-D-1'-ribulosylformimino)-5-amino-1-(5''-phospho-D-ribosyl)-4-imidazolecarboxamide <=> D-erythro-1-(Imidazol-4-yl)glycerol 3-phosphate. N-(5'-Phospho-D-1'-ribulosylformimino)-5-amino-1-(5''-phospho-D-ribosyl)-4-imidazolecarboxamide + L-Glutamine <=> D-erythro-1-(Imidazol-4-yl)glycerol 3-phosphate + 1-(5'-Phosphoribosyl)-5-amino-4-imidazolecarboxamide + L-Glutamate (R04558, EC 4.3.2.10). Catalysed by imidazole glycerol-phosphate synthase subunit HisF: MjAS7_0246; imidazole glycerol-phosphate synthase subunit HisH: MjAS7_0249.
6) D-erythro-1-(Imidazol-4-yl)glycerol 3-phosphate <=> 3-(Imidazol-4-yl)-2-oxopropyl phosphate. D-erythro-1-(Imidazol-4-yl)glycerol 3-phosphate <=> 3-(Imidazol-4-yl)-2-oxopropyl phosphate + H2O (R03457, EC 4.2.1.19). Catalysed by imidazoleglycerol-phosphate dehydratase: MjAS7_0245.
7) 3-(Imidazol-4-yl)-2-oxopropyl phosphate <=> L-Histidinol phosphate. L-Histidinol phosphate + 2-Oxoglutarate <=> 3-(Imidazol-4-yl)-2-oxopropyl phosphate + L-Glutamate (R03243, EC 2.6.1.9). Catalysed by histidinol-phosphate aminotransferase: MjAS7_0242, MjAS7_0497.
8) L-Histidinol phosphate <=> L-Histidinol. Reaction R03013. No gene is listed for this step.
9) L-Histidinol <=> L-Histidinal. L-Histidinol + NAD+ <=> L-Histidinal + NADH + H+ (R03012, EC 1.1.1.23). Catalysed by histidinol dehydrogenase: MjAS7_0247.
10) L-Histidinal <=> L-Histidine. L-Histidinal + H2O + NAD+ <=> L-Histidine + NADH + H+ (R01163, EC 1.1.1.23). Catalysed by histidinol dehydrogenase: MjAS7_0247.

Glycolysis (Embden-Meyerhof pathway), glucose => pyruvate (module M00001, partly present)
1) alpha-D-Glucose <=> alpha-D-Glucose 6-phosphate. Reaction R01786 or R02189 or R09085. No gene is listed for this step.
2) alpha-D-Glucose 6-phosphate <=> D-Fructose 6-phosphate (R13199, EC 5.3.1.9). Catalysed by glucose/mannose-6-phosphate isomerase: MjAS7_0037, MjAS7_0381.
3) D-Fructose 6-phosphate <=> D-Fructose 1,6-bisphosphate. Reaction R00756 or R05805. No gene is listed for this step.
4) D-Fructose 1,6-bisphosphate <=> Glycerone phosphate + D-Glyceraldehyde 3-phosphate. Reaction R01068 (MjAS7_0553, MjAS7_0847), as in step 7 of module M00003.
5) Glycerone phosphate <=> D-Glyceraldehyde 3-phosphate. Reaction R01015 (MjAS7_2544), as in step 6 of module M00003.
6) D-Glyceraldehyde 3-phosphate <=> 3-Phospho-D-glyceroyl phosphate. Reaction R01061 (MjAS7_2768), as in step 5 of module M00003. Alternatively: Reaction R01063 (MjAS7_2768), as in step 5 of module M00003.
